One subsystem of Path2Models BMID000000141748, a genome-scale metabolic model of Microbacterium testaceum (strain StLB037): 6 reactions and 3 genes.
The model assigns no subsystems; reactions are grouped by the KEGG pathway of their KEGG reaction, so a group may be only a fragment of its pathway. Arrows are two-way because the pipeline did not curate directions.

1. D-glycero-beta-D-manno-heptose-7-phosphate aldose-ketose-isomerase, EC 5.3.1.28
   sedoheptulose 7-phosphate(2-) <=> D-glycero-beta-D-manno-heptose 7-phosphate  (intracellular)
   Genes: MTES_0578
   KEGG R05645

2. ATP:D-glycero-beta-D-manno-heptose 7-phosphate 1-phosphotransferase, EC 2.7.1.167
   H(+) + D-glycero-beta-D-manno-heptose 1,7-bisphosphate + ADP <=> D-glycero-beta-D-manno-heptose 7-phosphate + ATP  (intracellular)
   Genes: MTES_0579
   KEGG R05646

3. D-glycero-beta-D-manno-heptose 1,7-bisphosphate 7-phosphohydrolase, EC 3.1.3.82
   D-glycero-beta-D-manno-heptose 1,7-bisphosphate + H2O <=> D-glycero-beta-D-manno-heptose 1-phosphate + phosphate  (intracellular)
   Genes: MTES_0577
   KEGG R05647

4. ATP:D-glycero-beta-D-manno-heptose 1-phosphate adenylyltransferase, EC 2.7.7.70
   H(+) + D-glycero-beta-D-manno-heptose 1-phosphate + ATP <=> diphosphate(3-) + ADP-D-glycero-D-manno-heptose(2-)  (intracellular)
   Genes: MTES_0579
   KEGG R05644

5. D-glycero-alpha-D-manno-heptose 1,7-bisphosphate 7-phosphohydrolase, EC 3.1.3.83
   H2O + D-glycero-alpha-D-manno-heptose 1,7-bisphosphate <=> D-glycero-alpha-D-manno-heptose 1-phosphate + phosphate  (intracellular)
   Genes: MTES_0577
   KEGG R09771

6. D-glycero-alpha-D-manno-heptose 7-phosphate aldose-ketose-isomerase, EC 5.3.1.28
   sedoheptulose 7-phosphate(2-) <=> D-glycero-alpha-D-manno-heptose 7-phosphate  (intracellular)
   Genes: MTES_0578
   KEGG R09769

Genes: MTES_0578, MTES_0577, MTES_0579

Subsystem: Lipopolysaccharide biosynthesis